AGORA2 Enterococcus mundtii ATCC 882: Aminosugar metabolism
Organism: Enterococcus mundtii ATCC 882
10 reactions and 11 genes.

1. N-Acetylglucosamine-6-Phosphate Deacetylase, EC 3.5.1.25
   N-acetyl-D-glucosamine 6-phosphate(2-) + H2O -> Acetate + D-Glucosamine 6-phosphate  (cytosol)
   Genes: UAC_RS09395

2. Glucosamine-6-Phosphate Deaminase, EC 3.5.99.6
   D-Glucosamine 6-phosphate + H2O -> D-Fructose 6-phosphate + Ammonium  (cytosol)
   Genes: UAC_RS02330 or UAC_RS04005

3. Glutamine-Fructose-6-Phosphate Transaminase, EC 2.6.1.16
   D-Fructose 6-phosphate + L-glutamine -> D-Glucosamine 6-phosphate + L-glutamate  (cytosol)
   Genes: UAC_RS07165

4. Hexosaminidase, EC 3.2.1.52
   N,N-diacetylchitobiose + H2O <-> 2 N-acetyl-D-glucosamine  (cytosol)
   Genes: UAC_RS06275

5. N-Acetyl-D-Mannosamine Kinase, EC 2.7.1.60
   N-acetyl-D-mannosamine + ATP -> N-acetyl-D-mannosamine 6-phosphate(2-) + ADP + H+  (cytosol)
   Genes: UAC_RS05440

6. UDP-N-Acetylglucosamine Diphosphorylase, EC 2.7.7.23
   N-Acetyl-D-glucosamine 1-phosphate + H+ + UTP -> Diphosphate + UDP-N-acetyl-alpha-D-glucosamine(2-)  (cytosol)
   Genes: UAC_RS00885 and UAC_RS00885

7. UDP-N-acetylglucosamine 2-epimerase, EC 5.1.3.14
   UDP-N-acetyl-alpha-D-glucosamine(2-) <-> UDP-N-acetyl-D-mannosamine  (cytosol)

8. beta-1,4-N-acetylmannosaminyltransferase, EC 2.4.1.187
   UDP-N-acetyl-D-mannosamine + Undecaprenyl diphospho N-acetyl-glucosamine <-> N-Acetyl-beta-D-mannosaminyl-1,4-N-acetyl-D- glucosaminyldiphosphoundecaprenol + H+ + UDP  (cytosol)

9. UDP-N-Acetylglucosamine 4-Epimerase, EC 5.1.3.7
   UDP-N-acetyl-alpha-D-glucosamine(2-) <-> UDP-N-acetyl-D-galactosamine(2-)  (cytosol)
   Genes: UAC_RS06690 or UAC_RS10610

10. UDP-N-acetylglucosamine 1-carboxyvinyltransferase (EC 2.5.1.7)
   Phosphoenolpyruvate + UDP-N-acetyl-alpha-D-glucosamine(2-) <-> phosphate + UDP-N-acetyl-3-O-(1-carboxyvinyl)-D-glucosamine  (cytosol)
   Genes: UAC_RS05425 or UAC_RS11275

Genes: UAC_RS09395, UAC_RS06275, UAC_RS05440, UAC_RS02330, UAC_RS04005, UAC_RS07165, UAC_RS06690, UAC_RS10610, UAC_RS05425, UAC_RS11275, UAC_RS00885